Cardiolipin Biosynthesis CL(22:5(4Z,7Z,10Z,13Z,16Z)/18:2(9Z,12Z)/18:1(9Z)/20:5(5Z,8Z,11Z,14Z,17Z)) (SMP0243294)

Organism: Homo sapiens
Category: Metabolite Pathway / Metabolic

Description
Cardiolipin (CL) is an important component of the inner mitochondrial membrane where it constitutes about 20% of the total lipid composition. It is essential for the optimal function of numerous enzymes that are involved in mitochondrial energy metabolism (Wikipedia). Cardiolipin biosynthesis occurs mainly in the mitochondria, but there also exists an alternative synthesis route for CDP-diacylglycerol that takes place in the endoplasmic reticulum. This second route may supplement this pathway. All membrane-localized enzymes are coloured dark green in the image. First, dihydroxyacetone phosphate (or glycerone phosphate) from glycolysis is used by the cytosolic enzyme glycerol-3-phosphate dehydrogenase [NAD(+)] to synthesize sn-glycerol 3-phosphate. Second, the mitochondrial outer membrane enzyme glycerol-3-phosphate acyltransferase esterifies an acyl-group to the sn-1 position of sn-glycerol 3-phosphate to form 1-acyl-sn-glycerol 3-phosphate (lysophosphatidic acid or LPA). Third, the enzyme 1-acyl-sn-glycerol-3-phosphate acyltransferase converts LPA into phosphatidic acid (PA or 1,2-diacyl-sn-glycerol 3-phosphate) by esterifying an acyl-group to the sn-2 position of the glycerol backbone. PA is then transferred to the inner mitochondrial membrane to continue cardiolipin synthesis. Fourth, magnesium-dependent phosphatidate cytidylyltransferase catalyzes the conversion of PA into CDP-diacylglycerol. Fifth, CDP-diacylglycerol--glycerol-3-phosphate 3-phosphatidyltransferase synthesizes phosphatidylglycerophosphate (PGP). Sixth, phosphatidylglycerophosphatase and protein-tyrosine phosphatase dephosphorylates PGP to form phosphatidylglycerol (PG). Last, cardiolipin synthase catalyzes the synthesis of cardiolipin by transferring a phosphatidyl group from a second CDP-diacylglycerol to PG. It requires a divalent metal cation cofactor.

Reactions among these elements
1. Dihydroxyacetone phosphate + NADH => Glycerol 3-phosphate + NAD; enzyme: Glycerol-3-phosphate dehydrogenase [NAD(+)], cytoplasmic (GPD1)
2. Osbondoyl-CoA + Glycerol 3-phosphate => Coenzyme A + LysoPA(22:5(4Z,7Z,10Z,13Z,16Z)/0:0); enzyme: Glycerol-3-phosphate acyltransferase (GPAM)
3. LysoPA(22:5(4Z,7Z,10Z,13Z,16Z)/0:0) + Linoleoyl-CoA => PA(22:5(4Z,7Z,10Z,13Z,16Z)/18:2(9Z,12Z)) + Coenzyme A; enzyme: 1-Acyl-sn-glycerol-3-phosphate acyltransferase epsilon (AGPAT5)
4. Cytidine triphosphate + PA(22:5(4Z,7Z,10Z,13Z,16Z)/18:2(9Z,12Z)) => Pyrophosphate + CDP-DG(22:5(4Z,7Z,10Z,13Z,16Z)/18:2(9Z,12Z)); enzyme: Phosphatidate cytidylyltransferase 2 (CDS2)
5. CDP-DG(22:5(4Z,7Z,10Z,13Z,16Z)/18:2(9Z,12Z)) + Glycerol 3-phosphate => PGP(22:5(4Z,7Z,10Z,13Z,16Z)/18:2(9Z,12Z)) + Cytidine monophosphate; enzyme: CDP-diacylglycerol--glycerol-3-phosphate 3-phosphatidyltransferase, mitochondrial (PGS1)

Proteins
Glycerol-3-phosphate dehydrogenase [NAD(+)], cytoplasmic (GPD1, P21695); 1-Acyl-sn-glycerol-3-phosphate acyltransferase epsilon (AGPAT5, Q9NUQ2); Phosphatidate cytidylyltransferase 2 (CDS2, O95674); CDP-diacylglycerol--glycerol-3-phosphate 3-phosphatidyltransferase, mitochondrial (PGS1, Q32NB8); Phosphatidylglycerophosphatase and protein-tyrosine phosphatase 1 (PTPMT1, Q8WUK0); Cardiolipin synthase (CRLS1, Q9UJA2); Glycerol-3-phosphate acyltransferase

Genes in the diagram
GPAM

Metabolites
CDP-DG(18:1(9Z)/20:5(5Z,8Z,11Z,14Z,17Z)); CDP-DG(22:5(4Z,7Z,10Z,13Z,16Z)/18:2(9Z,12Z)); Coenzyme A; Cytidine monophosphate; Cytidine triphosphate; Dihydroxyacetone phosphate; Glycerol 3-phosphate; Hydrogen Ion; Linoleoyl-CoA; LysoPA(22:5(4Z,7Z,10Z,13Z,16Z)/0:0); NAD; NADH; Osbondoyl-CoA; PA(22:5(4Z,7Z,10Z,13Z,16Z)/18:2(9Z,12Z)); PG(16:0/16:0); PGP(22:5(4Z,7Z,10Z,13Z,16Z)/18:2(9Z,12Z)); Phosphate; Pyrophosphate; Water

References
PMID 16678169, PMID 21173190, PMID 22409430, PMID 18238778, PMID 16460752, PMID 24549054, PMID 7772607, PMID 14702039, PMID 17974005